One subsystem of Generated from BioCyc Pathway/Genome Database (eriwitt/SBMLComp), a genome-scale metabolic model of an organism or community that the file does not name: 3 reactions and 3 genes.
The model file names no subsystems; reactions are grouped by the subsystem or pathway that their identifiers have in BiGG, VMH, KEGG or MetaCyc, so a group may be only a fragment of its pathway.

reaction | equation | compartment | EC | gene rule | PMID
L-Aspartate-4-semialdehyde hydro-lyase (adding pyruvate and | pyruvate + L-aspartate-semialdehyde ⇌ (2S,4S)-4-hydroxy-2,3,4,5-tetrahydrodipicolinate + H2O + H+ | CCO-CYTOSOL | 4.3.3.7 | SFUM_RS00300 | -
LL-2,6-Diaminoheptanedioate 2-epimerase | L,L-diaminopimelate ⇌ meso-diaminopimelate | CCO-CYTOSOL | 5.1.1.7 | SFUM_RS00305 | -
meso-2,6-Diaminoheptanedioate carboxy-lyase | meso-diaminopimelate + H+ → L-lysine + CO2 | CCO-CYTOSOL | 4.1.1.20 | SFUM_RS00310 | -

Subsystem: L-lysine biosynthesis I